Pathway: Oxidative phosphorylation - Weissella tructae W-1
KEGG pathway wtr00190
Organism: Weissella tructae W-1 (Prokaryotes > Bacteria > Bacilli > Weissella)
The steps and any description are KEGG's general ones. This genome's genes are matched to them by orthology.
Only part of this genome's gene assignments is listed here.
Class: Metabolism > Energy metabolism

Genes
  KHQ32_01480: cytochrome ubiquinol oxidase subunit I [K00425; EC 7.1.1.7]
  cydB (KHQ32_01485): cytochrome d ubiquinol oxidase subunit II [K00426; EC 7.1.1.7]
  atpB (KHQ32_06320): F-type H+-transporting ATPase subunit a [K02108]
  atpF (KHQ32_06310): F-type H+-transporting ATPase subunit b [K02109]
  atpE (KHQ32_06315): F-type H+-transporting ATPase subunit c [K02110]
  atpA (KHQ32_06300): F0F1 ATP synthase subunit alpha [K02111; EC 7.1.2.2, 7.2.2.1]
  atpD (KHQ32_06290): F0F1 ATP synthase subunit beta [K02112; EC 7.1.2.2, 7.2.2.1]
  KHQ32_05845: NAD(P)/FAD-dependent oxidoreductase [K03885; EC 1.6.5.9]
  KHQ32_02595: manganese-dependent inorganic pyrophosphatase [K15986; EC 3.6.1.1]

Modules complete in this genome
  F-type ATPase, prokaryotes and chloroplasts (M00157)
